One subsystem of Path2Models BMID000000140217, a genome-scale metabolic model of Janthinobacterium sp. (strain Marseille): 1 reaction and 1 gene.
The model assigns no subsystems; reactions are grouped by the KEGG pathway of their KEGG reaction, so a group may be only a fragment of its pathway. Arrows are two-way because the pipeline did not curate directions.

- sedoheptulose 7-phosphate(2-) + 1-deoxy-1-imino-D-erythrose 4-phosphate <=> 3-amino-3-deoxy-D-fructose 6-phosphate + D-ribose 5-phosphate in the intracellular. sedoheptulose-7-phosphate:D-glyceraldehyde-3-phosphate glycolaldehydetransferase (EC 2.2.1.-, 2.2.1.1), encoded by mma_0831.

Subsystem: Biosynthesis of ansamycins